# Cardiolipin Biosynthesis CL(16:0/i-17:0/i-20:0/24:0) (SMP0208884, PW210577)

Organism: Homo sapiens
Category: Metabolite Pathway / Metabolic

## Description
Cardiolipin (CL) is an important component of the inner mitochondrial membrane where it constitutes about 20% of the total lipid composition. It is essential for the optimal function of numerous enzymes that are involved in mitochondrial energy metabolism (Wikipedia). Cardiolipin biosynthesis occurs mainly in the mitochondria, but there also exists an alternative synthesis route for CDP-diacylglycerol that takes place in the endoplasmic reticulum. This second route may supplement this pathway. All membrane-localized enzymes are coloured dark green in the image. First, dihydroxyacetone phosphate (or glycerone phosphate) from glycolysis is used by the cytosolic enzyme glycerol-3-phosphate dehydrogenase [NAD(+)] to synthesize sn-glycerol 3-phosphate. Second, the mitochondrial outer membrane enzyme glycerol-3-phosphate acyltransferase esterifies an acyl-group to the sn-1 position of sn-glycerol 3-phosphate to form 1-acyl-sn-glycerol 3-phosphate (lysophosphatidic acid or LPA). Third, the enzyme 1-acyl-sn-glycerol-3-phosphate acyltransferase converts LPA into phosphatidic acid (PA or 1,2-diacyl-sn-glycerol 3-phosphate) by esterifying an acyl-group to the sn-2 position of the glycerol backbone. PA is then transferred to the inner mitochondrial membrane to continue cardiolipin synthesis. Fourth, magnesium-dependent phosphatidate cytidylyltransferase catalyzes the conversion of PA into CDP-diacylglycerol. Fifth, CDP-diacylglycerol--glycerol-3-phosphate 3-phosphatidyltransferase synthesizes phosphatidylglycerophosphate (PGP). Sixth, phosphatidylglycerophosphatase and protein-tyrosine phosphatase dephosphorylates PGP to form phosphatidylglycerol (PG). Last, cardiolipin synthase catalyzes the synthesis of cardiolipin by transferring a phosphatidyl group from a second CDP-diacylglycerol to PG. It requires a divalent metal cation cofactor.

## Reactions among these elements
1. Dihydroxyacetone phosphate + NADH => Glycerol 3-phosphate + NAD; catalysed by Glycerol-3-phosphate dehydrogenase [NAD(+)], cytoplasmic (GPD1)

## Proteins
Glycerol-3-phosphate dehydrogenase [NAD(+)], cytoplasmic (GPD1, P21695); 1-Acyl-sn-glycerol-3-phosphate acyltransferase epsilon (AGPAT5, Q9NUQ2); Phosphatidate cytidylyltransferase 2 (CDS2, O95674); CDP-diacylglycerol--glycerol-3-phosphate 3-phosphatidyltransferase, mitochondrial (PGS1, Q32NB8); Phosphatidylglycerophosphatase and protein-tyrosine phosphatase 1 (PTPMT1, Q8WUK0); Glycerol-3-phosphate acyltransferase

## Genes in the diagram
GPAM

## Metabolites
Coenzyme A; Cytidine monophosphate; Cytidine triphosphate; Dihydroxyacetone phosphate; Glycerol 3-phosphate; Hydrogen Ion; Isoheptadecanoyl-CoA; LysoPA(16:0/0:0); NAD; NADH; PA(16:0/i-17:0); PG(16:0/16:0); Phosphate; Pyrophosphate; Water

## References
PMID 16678169, PMID 21173190, PMID 22409430, PMID 18238778, PMID 16460752, PMID 24549054, PMID 7772607, PMID 14702039, PMID 17974005